One subsystem of SRR9222043.asm1 (Gibbons-Lab/2021_microbiome_course_data), a genome-scale metabolic model of an organism or community that the file does not name: 5 reactions and 5 genes.
The model file names no subsystems; reactions are grouped by the subsystem or pathway that their identifiers have in BiGG, VMH, KEGG or MetaCyc, so a group may be only a fragment of its pathway.

1. Myo-inositol 1-phosphatase
   H2O + 1D-myo-Inositol 1-phosphate → Myo-Inositol + Phosphate  (cytosol)
   Genes: k141_116_97

2. UDP-N-acetylglucosamine diphosphorylase
   N-Acetyl-D-glucosamine 1-phosphate + UTP + H+ → Diphosphate + UDP-N-acetyl-D-glucosamine  (cytosol)
   Genes: k141_128_46

3. UDP-N-acetylglucosamine 1-carboxyvinyltransferase
   Phosphoenolpyruvate + UDP-N-acetyl-D-glucosamine → Phosphate + UDP-N-acetyl-3-O-(1-carboxyvinyl)-D-glucosamine  (cytosol)
   Genes: k141_128_26 or k141_182_27

4. Diacylglycerol kinase
   ATP + 1,2-diacyl-sn-glycerol 3-phosphate (MRSA) → ADP + H+ + Phosphatidic acid  (cytosol)
   Genes: k141_128_3

5. Phosphatidate phosphatase
   H2O + Phosphatidic acid → 1,2-diacyl-sn-glycerol 3-phosphate (MRSA) + Phosphate  (cytosol)

Genes: k141_128_3, k141_116_97, k141_128_26, k141_182_27, k141_128_46

Subsystem: Cell Wall/Membrane/Envelope Metabolism